Peptide metabolism in Staphylococcus aureus subsp aureus CIGC128
Subsystem of AGORA2 Staphylococcus aureus subsp aureus CIGC128, a genome-scale metabolic model of Staphylococcus aureus subsp aureus CIGC128, version 2.01. It holds 18 reactions and 3 genes.

reaction | equation | compartment | EC | gene rule | PMID
Hydrolysis of L-alanyl-L-aspartate | L-alanyl-L-aspartate + H2O <-> L-alanine + L-aspartate | cytosol | 3.4.11.23 | DH56_RS16295 or DH56_RS10750 or DH56_RS14220 | -
Hydrolysis of L-alanyl-L-glutamine | L-alanyl-L-glutamine + H2O <-> L-alanine + L-glutamine | cytosol | 3.4.11.23 | DH56_RS16295 or DH56_RS10750 or DH56_RS14220 | -
Hydrolysis of L-alanyl-L-glutamate | L-alanyl-L-glutamate + H2O <-> L-alanine + L-glutamate | cytosol | 3.4.11.23 | DH56_RS16295 or DH56_RS10750 or DH56_RS14220 | -
Hydrolysis of L-alanylglycine | L-alanylglycine + H2O <-> L-alanine + Glycine | cytosol | 3.4.11.23 | DH56_RS16295 or DH56_RS10750 or DH56_RS14220 | -
Hydrolysis of L-alanyl-L-histidine | L-alanyl-L-histidine + H2O <-> L-alanine + L-histidine | cytosol | 3.4.11.23 | DH56_RS16295 or DH56_RS10750 or DH56_RS14220 | -
Hydrolysis of L-alanyl-L-leucine | L-alanyl-L-leucine + H2O <-> L-alanine + L-leucine | cytosol | 3.4.11.23 | DH56_RS16295 or DH56_RS10750 or DH56_RS14220 | -
Hydrolysis of L-alanyl-L-threonine | L-alanyl-L-threonine + H2O <-> L-alanine + L-threonine | cytosol | 3.4.11.23 | DH56_RS16295 or DH56_RS10750 or DH56_RS14220 | -
Hydrolysis of L-methionyl-L-alanine | H2O + L-methionyl-L-alanine <-> L-alanine + L-methionine | cytosol | 3.4.11.23 | DH56_RS16295 or DH56_RS10750 or DH56_RS14220 | -
Hydrolysis of Glycyl-L-methionine | Glycyl-L-methionine + H2O <-> Glycine + L-methionine | cytosol | 3.4.11.23 | DH56_RS16295 or DH56_RS10750 or DH56_RS14220 | -
Hydrolysis of Glycyl-L-asparagine | Glycyl-L-asparagine + H2O <-> L-asparagine + Glycine | cytosol | 3.4.11.23 | DH56_RS16295 or DH56_RS10750 or DH56_RS14220 | -
Hydrolysis of Glycyl-L-aspartate | Glycyl-L-aspartate + H2O <-> L-aspartate + Glycine | cytosol | 3.4.11.23 | DH56_RS16295 or DH56_RS10750 or DH56_RS14220 | -
Hydrolysis of Glycyl-L-glutamine | Glycyl-L-glutamine + H2O <-> L-glutamine + Glycine | cytosol | 3.4.11.23 | DH56_RS16295 or DH56_RS10750 or DH56_RS14220 | -
Hydrolysis of Glycyl-L-glutamate | Glycyl-L-glutamate + H2O <-> L-glutamate + Glycine | cytosol | 3.4.11.23 | DH56_RS16295 or DH56_RS10750 or DH56_RS14220 | -
Hydrolysis of Glycylleucine | Glycylleucine + H2O <-> Glycine + L-leucine | cytosol | 3.4.11.2 | DH56_RS16295 or DH56_RS10750 or DH56_RS14220 | -
Hydrolysis of Glycylphenylalanine | Glycylphenylalanine + H2O <-> Glycine + L-phenylalanine | cytosol | 3.4.11.2 | DH56_RS16295 or DH56_RS10750 or DH56_RS14220 | -
Hydrolysis of Prolylglycine | Glycylproline + H2O <-> Glycine + L-proline | cytosol | 3.4.13.18 | DH56_RS16295 or DH56_RS10750 or DH56_RS14220 | -
Hydrolysis of Glycyl-L-tyrosine | Glycyl-L-tyrosine + H2O <-> Glycine + L-tyrosine | cytosol | 3.4.11.23 | DH56_RS16295 or DH56_RS10750 or DH56_RS14220 | -
Gly-Cys aminopeptidase | Gly-Cys + H2O -> L-cysteine + Glycine | cytosol | - | DH56_RS16295 or DH56_RS10750 or DH56_RS14220 | -